28091.9 (emmamglass/Bacterial_Pathogens_GENRE_Database): Nicotinate and nicotinamide metabolism
Organism: Neisseria weaveri
15 reactions and 23 genes.
The model file names no subsystems; reactions are grouped by the subsystem or pathway that their identifiers have in BiGG, VMH, KEGG or MetaCyc, so a group may be only a fragment of its pathway.
Gene identifiers with a prefix, such as nwe:SAMEA3174300_1572, appear to be sequence matches in KEGG and can belong to other species.

1. Atp:Nicotinamide-Nucleotide Adenylyltransferase, Nucleus (rxn35311_c), EC 2.7.7.1, 2.7.7.18
   Nicotinamide ribonucleotide + ATP <-> NAD + PPi  (cytosol)
   Genes: nwe:SAMEA3174300_1572 or gdj:Gdia_1083

2. L-Aspartate Oxidase (rxn20003_c), EC 1.4.3.16
   O2 + L-Aspartate -> H2O2 + Iminoaspartate  (cytosol)
   Genes: nwe:SAMEA3174300_1141

3. Quinolinate Synthase (rxn20661_c), EC 2.5.1.72
   Glycerone-phosphate + Iminoaspartate -> Quinolinate + 2 H2O + Phosphate + H+  (cytosol)
   Genes: nwe:SAMEA3174300_1140 or saga:M5M_19155

4. Rxnbwi-19.X (rxn38696_c), EC 2.7.1.23
   ATP + NAD <-> NADP + ADP + H+  (cytosol)
   Genes: ase:ACPL_6857 or nwe:SAMEA3174300_0999

5. Nicotinamide-D-ribonucleotide amidohydrolase (rxn01669_c), EC 3.5.1.42
   H2O + Nicotinamide ribonucleotide <-> NH3 + Nicotinate ribonucleotide  (cytosol)
   Genes: pcay:FRD00_22090 or nwe:SAMEA3174300_1838

6. Atp:Nicotinamide-Nucleotide Adenylyltransferase, Nucleus (rxn35310_c), EC 2.7.7.1, 2.7.7.18
   Nicotinate ribonucleotide + ATP -> Deamido-NAD + PPi  (cytosol)
   Genes: nwe:SAMEA3174300_1572 or gdj:Gdia_1083

7. Nad(+) Synthetase (rxn32216_c), EC 6.3.1.5, 6.3.5.1
   ATP + NH3 + Deamido-NAD -> NAD + PPi + AMP + 2 H+  (cytosol)
   Genes: nwe:SAMEA3174300_0385

8. Nad(+) Synthase (Glutamine-Hydrolysing) (rxn33083_c), EC 6.3.5.1
   H2O + ATP + L-Glutamine + Deamido-NAD -> NAD + PPi + AMP + L-Glutamate + 2 H+  (cytosol)
   Genes: lhk:LHK_01269

9. Nicotinate Phosphoribosyltransferase (rxn31946_c), EC 2.4.2.11
   PPi + Nicotinate ribonucleotide <-> PRPP + Niacin  (cytosol)
   Genes: aaxa:NCTC10138_01451 or nwe:SAMEA3174300_0282

10. Nicotinamidase (rxn38280_c), EC 3.5.1.19, 3.5.1.4
   H2O + Nicotinamide <-> NH3 + Niacin  (cytosol)
   Genes: atw:C0099_00315 or nwe:SAMEA3174300_1759

11. Nicotinate D-ribonucleotide phosphohydrolase (rxn02400_c), EC 3.1.3.5
   H2O + Nicotinate ribonucleotide -> Nicotinate D-ribonucleoside + Phosphate  (cytosol)
   Genes: bana:BARAN1_0251 or nwe:SAMEA3174300_0328 or acel:acsn021_34180 or mdv:C5Q96_06450

12. Nicotinamide ribonucleotide phosphohydrolase (rxn30860_c), EC 3.1.3.5
   H2O + Nicotinamide ribonucleotide <-> N-Ribosylnicotinamide + Phosphate  (cytosol)
   Genes: bana:BARAN1_0251 or nwe:SAMEA3174300_0328 or acel:acsn021_34180 or mdv:C5Q96_06450

13. N-ribosylnicotinamide ribohydrolase (rxn15165_c), EC 3.2.2.-, 3.2.2.1
   H2O + N-Ribosylnicotinamide -> Nicotinamide + beta-D-Ribofuranose + H+  (cytosol)
   Genes: nwe:SAMEA3174300_0853

14. Nad(P)(+) Transhydrogenase (B-Specific) (rxn32580_c), EC 1.6.1.1, 1.6.1.2, 1.6.1.3
   NAD + NADPH <-> NADH + NADP  (cytosol)
   Genes: nci:NCTC10296_00342 or nzo:SAMEA4504057_1335

15. Methylitaconate delta2-delta3-isomerase (rxn02204_c), EC 5.3.3.6
   Methylitaconate <-> Dimethylmaleic acid  (cytosol)
   Genes: dku:Desku_3124